A KEGG organism pathway
Organism: Edwardsiella piscicida C07-087 (Prokaryotes > Bacteria > Enterobacteria > Edwardsiella)
Derived from the reference map by orthology, which does not show that the pathway is active here.

[Reaction sequence 1]
(1) beta-D-Glucose 6-phosphate => D-Glucono-1,5-lactone 6-phosphate. beta-D-Glucose 6-phosphate + NADP+ <=> D-Glucono-1,5-lactone 6-phosphate + NADPH + H+ (R02736, EC 1.1.1.363, 1.1.1.49). Catalysed by glucose-6-phosphate 1-dehydrogenase: ETAC_06810. Alternatively: beta-D-Glucose 6-phosphate + NAD+ <=> D-Glucono-1,5-lactone 6-phosphate + NADH + H+ (R10907, EC 1.1.1.363). Catalysed by glucose-6-phosphate 1-dehydrogenase: ETAC_06810.
(2) D-Glucono-1,5-lactone 6-phosphate => 6-Phospho-D-gluconate. D-Glucono-1,5-lactone 6-phosphate + H2O <=> 6-Phospho-D-gluconate (R02035, EC 3.1.1.31). Catalysed by 6-phosphogluconolactonase: ETAC_06815.
(3) 6-Phospho-D-gluconate => D-Ribulose 5-phosphate. 6-Phospho-D-gluconate + NADP+ <=> D-Ribulose 5-phosphate + CO2 + NADPH + H+ (R01528, EC 1.1.1.44). Catalysed by 6-phosphogluconate dehydrogenase: ETAC_05770. Alternatively: 6-Phospho-D-gluconate + NAD+ <=> D-Ribulose 5-phosphate + CO2 + NADH + H+ (R10221, EC 1.1.1.343). Catalysed by 6-phosphogluconate dehydrogenase: ETAC_05770.
(4) D-Ribulose 5-phosphate <=> D-Xylulose 5-phosphate (R01529, EC 5.1.3.1). Catalysed by ribulose-phosphate 3-epimerase: ETAC_15535.
(5) From the product of step 3: D-Ribulose 5-phosphate <=> D-Ribose 5-phosphate. D-Ribose 5-phosphate <=> D-Ribulose 5-phosphate (R01056, EC 5.3.1.6). Catalysed by ribose 5-phosphate isomerase A: ETAC_14200; ribose 5-phosphate isomerase B: ETAC_05350.
(6) D-Ribose 5-phosphate + D-Xylulose 5-phosphate <=> Sedoheptulose 7-phosphate + D-Glyceraldehyde 3-phosphate. Sedoheptulose 7-phosphate + D-Glyceraldehyde 3-phosphate <=> D-Ribose 5-phosphate + D-Xylulose 5-phosphate (R01641, EC 2.2.1.1). Catalysed by transketolase: ETAC_14240.
(7) Sedoheptulose 7-phosphate + D-Glyceraldehyde 3-phosphate <=> D-Erythrose 4-phosphate + D-Fructose 6-phosphate (R08575, EC 2.2.1.2). Catalysed by transaldolase: ETAC_02760.
(8) D-Erythrose 4-phosphate + D-Xylulose 5-phosphate <=> D-Fructose 6-phosphate + D-Glyceraldehyde 3-phosphate. D-Fructose 6-phosphate + D-Glyceraldehyde 3-phosphate <=> D-Erythrose 4-phosphate + D-Xylulose 5-phosphate (R01067, EC 2.2.1.1). Catalysed by transketolase: ETAC_14240.
(9) D-Fructose 6-phosphate <=> alpha-D-Glucose 6-phosphate. alpha-D-Glucose 6-phosphate <=> D-Fructose 6-phosphate (R13199, EC 5.3.1.9). Catalysed by glucose-6-phosphate isomerase: pgi (ETAC_00855).
(10) alpha-D-Glucose 6-phosphate <=> beta-D-Glucose 6-phosphate (R02739, EC 5.3.1.9). Catalysed by glucose-6-phosphate isomerase: pgi.

[Reaction sequence 2]
(1) alpha-D-Glucose => alpha-D-Glucose 6-phosphate. ATP + alpha-D-Glucose <=> ADP + alpha-D-Glucose 6-phosphate (R01786, EC 2.7.1.2). Catalysed by glucokinase: glk (ETAC_05495).
(2) alpha-D-Glucose 6-phosphate <=> D-Fructose 6-phosphate. Reaction R13199 (pgi), as in step 9 of reaction sequence 1.
(3) D-Fructose 6-phosphate => D-Fructose 1,6-bisphosphate. ATP + D-Fructose 6-phosphate <=> ADP + D-Fructose 1,6-bisphosphate (R00756, EC 2.7.1.11). Catalysed by 6-phosphofructokinase 1: ETAC_16370; 6-phosphofructokinase 2: ETAC_08365.
(4) D-Fructose 1,6-bisphosphate <=> Glycerone phosphate + D-Glyceraldehyde 3-phosphate (R01068, EC 4.1.2.13). Catalysed by fructose-bisphosphate aldolase, class II: ETAC_14225.
(5) Glycerone phosphate <=> D-Glyceraldehyde 3-phosphate. D-Glyceraldehyde 3-phosphate <=> Glycerone phosphate (R01015, EC 5.3.1.1). Catalysed by triosephosphate isomerase (TIM): ETAC_16365.
(6) D-Glyceraldehyde 3-phosphate <=> 3-Phospho-D-glyceroyl phosphate. D-Glyceraldehyde 3-phosphate + Orthophosphate + NAD+ <=> 3-Phospho-D-glyceroyl phosphate + NADH + H+ (R01061, EC 1.2.1.12). Catalysed by glyceraldehyde 3-phosphate dehydrogenase (phosphorylating): ETAC_06975.
(7) 3-Phospho-D-glyceroyl phosphate <=> 3-Phospho-D-glycerate. ATP + 3-Phospho-D-glycerate <=> ADP + 3-Phospho-D-glyceroyl phosphate (R01512, EC 2.7.2.3). Catalysed by phosphoglycerate kinase: pgk (ETAC_14230).
(8) 3-Phospho-D-glycerate <=> 2-Phospho-D-glycerate. 2-Phospho-D-glycerate <=> 3-Phospho-D-glycerate (R01518, EC 5.4.2.11, 5.4.2.12). Catalysed by 2,3-bisphosphoglycerate-dependent phosphoglycerate mutase: gpmA (ETAC_12340); 2,3-bisphosphoglycerate-independent phosphoglycerate mutase: ETAC_16630; 2,3-bisphosphoglycerate-dependent phosphoglycerate mutase: ETAC_02645.
(9) 2-Phospho-D-glycerate <=> Phosphoenolpyruvate. 2-Phospho-D-glycerate <=> Phosphoenolpyruvate + H2O (R00658, EC 4.2.1.11). Catalysed by enolase 1/2/3: ETAC_10960, eno (ETAC_13110).
(10) Phosphoenolpyruvate => Pyruvate. ATP + Pyruvate <=> ADP + Phosphoenolpyruvate (R00200, EC 2.7.1.40). Catalysed by pyruvate kinase: ETAC_06800, ETAC_08480.

[Reaction sequence 3]
(1) Acetyl-CoA + Oxaloacetate <=> Citrate. Citrate + CoA <=> Acetyl-CoA + H2O + Oxaloacetate (R00351, EC 2.3.3.1). Catalysed by citrate synthase: gltA (ETAC_12445).
(2) Citrate => Isocitrate. Citrate <=> cis-Aconitate + H2O (R01325, EC 4.2.1.3). Catalysed by aconitate hydratase 2 / 2-methylisocitrate dehydratase: ETAC_03215. Then: Isocitrate <=> cis-Aconitate + H2O (R01900, EC 4.2.1.3). Catalysed by aconitate hydratase 2 / 2-methylisocitrate dehydratase: ETAC_03215. Alternatively: Citrate <=> Isocitrate (R01324, EC 4.2.1.3). Catalysed by aconitate hydratase 2 / 2-methylisocitrate dehydratase: ETAC_03215.
(3) Isocitrate => 2-Oxoglutarate. Isocitrate + NADP+ <=> Oxalosuccinate + NADPH + H+ (R01899, EC 1.1.1.42). Catalysed by isocitrate dehydrogenase: ETAC_09740. Then: Oxalosuccinate <=> 2-Oxoglutarate + CO2 (R00268, EC 1.1.1.42). Catalysed by isocitrate dehydrogenase: ETAC_09740. Alternatively: Isocitrate + NADP+ <=> 2-Oxoglutarate + CO2 + NADPH + H+ (R00267, EC 1.1.1.42). Catalysed by isocitrate dehydrogenase: ETAC_09740.
(4) 2-Oxoglutarate + Enzyme N6-(lipoyl)lysine => [Dihydrolipoyllysine-residue succinyltransferase] S-succinyldihydrolipoyllysine. 2-Oxoglutarate + Thiamin diphosphate <=> 3-Carboxy-1-hydroxypropyl-ThPP + CO2 (R00621, EC 1.2.4.2). Catalysed by 2-oxoglutarate dehydrogenase E1 component: sucA (ETAC_12420). Then: 3-Carboxy-1-hydroxypropyl-ThPP + Enzyme N6-(lipoyl)lysine <=> [Dihydrolipoyllysine-residue succinyltransferase] S-succinyldihydrolipoyllysine + Thiamin diphosphate (R03316, EC 1.2.4.2). Catalysed by 2-oxoglutarate dehydrogenase E1 component: sucA. Alternatively: 2-Oxoglutarate + Enzyme N6-(lipoyl)lysine <=> [Dihydrolipoyllysine-residue succinyltransferase] S-succinyldihydrolipoyllysine + CO2 (R01700, EC 1.2.4.2). Catalysed by 2-oxoglutarate dehydrogenase E1 component: sucA.
(5) [Dihydrolipoyllysine-residue succinyltransferase] S-succinyldihydrolipoyllysine => Succinyl-CoA + Enzyme N6-(dihydrolipoyl)lysine. Succinyl-CoA + Enzyme N6-(dihydrolipoyl)lysine <=> CoA + [Dihydrolipoyllysine-residue succinyltransferase] S-succinyldihydrolipoyllysine (R02570, EC 2.3.1.61). Catalysed by 2-oxoglutarate dehydrogenase E2 component (dihydrolipoamide succinyltransferase): ETAC_12415.
(6) Enzyme N6-(dihydrolipoyl)lysine => Enzyme N6-(lipoyl)lysine. Enzyme N6-(dihydrolipoyl)lysine + NAD+ <=> Enzyme N6-(lipoyl)lysine + NADH + H+ (R07618, EC 1.8.1.4). Catalysed by dihydrolipoyl dehydrogenase: ETAC_03205, ETAC_16715.
(7) Succinyl-CoA <=> Succinate. ATP + Succinate + CoA <=> ADP + Orthophosphate + Succinyl-CoA (R00405, EC 6.2.1.5). Catalysed by succinyl-CoA synthetase alpha subunit: ETAC_12405; succinyl-CoA synthetase beta subunit: sucC (ETAC_12410).
(8) Succinate <=> Fumarate. Quinone + Succinate <=> Hydroquinone + Fumarate (R02164, EC 1.3.5.1). Catalysed by succinate dehydrogenase flavoprotein subunit: sdhA (ETAC_12430); succinate dehydrogenase iron-sulfur subunit: ETAC_12425; succinate dehydrogenase cytochrome b subunit: sdhC (ETAC_12440); succinate dehydrogenase membrane anchor subunit: ETAC_12435; succinate dehydrogenase flavoprotein subunit: ETAC_01470; succinate dehydrogenase iron-sulfur subunit: ETAC_01465; succinate dehydrogenase subunit C: ETAC_01460; succinate dehydrogenase subunit D: ETAC_01455.
(9) Fumarate <=> (S)-Malate. (S)-Malate <=> Fumarate + H2O (R01082, EC 4.2.1.2). Catalysed by fumarate hydratase, class I: ETAC_10045; fumarate hydratase, class II: ETAC_07845.
(10) (S)-Malate <=> Oxaloacetate. (S)-Malate + NAD+ <=> Oxaloacetate + NADH + H+ (R00342, EC 1.1.1.37). Catalysed by malate dehydrogenase: ETAC_01705.

[Reaction sequence 4]
(1) beta-D-Glucose 6-phosphate => D-Glucono-1,5-lactone 6-phosphate. Reaction R02736 (ETAC_06810), as in step 1 of reaction sequence 1.
(2) D-Glucono-1,5-lactone 6-phosphate => 6-Phospho-D-gluconate. Reaction R02035 (ETAC_06815), as in step 2 of reaction sequence 1.
(3) 6-Phospho-D-gluconate => 2-Dehydro-3-deoxy-6-phospho-D-gluconate. 6-Phospho-D-gluconate <=> 2-Dehydro-3-deoxy-6-phospho-D-gluconate + H2O (R02036, EC 4.2.1.12). Catalysed by phosphogluconate dehydratase: ETAC_06820.
(4) 2-Dehydro-3-deoxy-6-phospho-D-gluconate <=> D-Glyceraldehyde 3-phosphate + Pyruvate (R05605, EC 4.1.2.14). Catalysed by 2-dehydro-3-deoxyphosphogluconate aldolase / (4S)-4-hydroxy-2-oxoglutarate aldolase: ETAC_06825.

[Reaction sequence 5]
(1) Glycine + Lipoylprotein <=> [Protein]-S8-aminomethyldihydrolipoyllysine + CO2 (R03425, EC 1.4.4.2). Catalysed by glycine cleavage system P protein (glycine dehydrogenase): ETAC_14150.
(2) [Protein]-S8-aminomethyldihydrolipoyllysine + Tetrahydrofolate <=> Dihydrolipoylprotein + 5,10-Methylenetetrahydrofolate + Ammonia (R04125, EC 2.1.2.10). Catalysed by glycine cleavage system T protein (aminomethyltransferase): ETAC_14160.
(3) Dihydrolipoylprotein => Lipoylprotein. Dihydrolipoylprotein + NAD+ <=> Lipoylprotein + NADH + H+ (R03815, EC 1.8.1.4). Catalysed by dihydrolipoyl dehydrogenase: ETAC_03205, ETAC_16715.
(4) From the substrate of step 2: Glycine + Tetrahydrofolate => Ammonia + 5,10-Methylenetetrahydrofolate. Glycine + Tetrahydrofolate + NAD+ <=> 5,10-Methylenetetrahydrofolate + Ammonia + CO2 + NADH + H+ (R01221, EC 1.4.1.27). Catalysed by glycine cleavage system P protein (glycine dehydrogenase): ETAC_14150; dihydrolipoyl dehydrogenase: ETAC_03205, ETAC_16715; glycine cleavage system T protein (aminomethyltransferase): ETAC_14160; glycine cleavage system H protein: ETAC_14155.

[Reaction sequence 6]
(1) 3-Phospho-D-glycerate => 3-Phosphonooxypyruvate. 3-Phospho-D-glycerate + NAD+ <=> 3-Phosphonooxypyruvate + NADH + H+ (R01513, EC 1.1.1.95). Catalysed by D-3-phosphoglycerate dehydrogenase / 2-oxoglutarate reductase: ETAC_14195.
(2) 3-Phosphonooxypyruvate => O-Phospho-L-serine. O-Phospho-L-serine + 2-Oxoglutarate <=> 3-Phosphonooxypyruvate + L-Glutamate (R04173, EC 2.6.1.52). Catalysed by phosphoserine aminotransferase: ETAC_10335.
(3) O-Phospho-L-serine => L-Serine. O-Phospho-L-serine + H2O <=> L-Serine + Orthophosphate (R00582, EC 3.1.3.3). Catalysed by phosphoserine phosphatase: serB (ETAC_02615).

[Reaction sequence 7]
(1) Pyruvate + Thiamin diphosphate => 2-(alpha-Hydroxyethyl)thiamine diphosphate. Pyruvate + Thiamin diphosphate <=> 2-(alpha-Hydroxyethyl)thiamine diphosphate + CO2 (R00014, EC 1.2.4.1). Catalysed by pyruvate dehydrogenase E1 component: aceE (ETAC_03195).
(2) 2-(alpha-Hydroxyethyl)thiamine diphosphate + Enzyme N6-(lipoyl)lysine <=> [Dihydrolipoyllysine-residue acetyltransferase] S-acetyldihydrolipoyllysine + Thiamin diphosphate (R03270, EC 1.2.4.1). Catalysed by pyruvate dehydrogenase E1 component: aceE.
(3) [Dihydrolipoyllysine-residue acetyltransferase] S-acetyldihydrolipoyllysine => Acetyl-CoA + Enzyme N6-(dihydrolipoyl)lysine. Acetyl-CoA + Enzyme N6-(dihydrolipoyl)lysine <=> CoA + [Dihydrolipoyllysine-residue acetyltransferase] S-acetyldihydrolipoyllysine (R02569, EC 2.3.1.12). Catalysed by pyruvate dehydrogenase E2 component (dihydrolipoyllysine-residue acetyltransferase): aceF (ETAC_03200).
Alternative to steps 1-3: Pyruvate => Acetyl-CoA. Pyruvate + CoA + NAD+ <=> Acetyl-CoA + CO2 + NADH + H+ (R00209, EC 1.2.1.104). Catalysed by pyruvate dehydrogenase E1 component: aceE; dihydrolipoyl dehydrogenase: ETAC_03205, ETAC_16715; pyruvate dehydrogenase E2 component (dihydrolipoyllysine-residue acetyltransferase): aceF. Alternatively: 2 Reduced ferredoxin + Acetyl-CoA + CO2 + 2 H+ <=> 2 Oxidized ferredoxin + Pyruvate + CoA (R01196, EC 1.2.7.1). Catalysed by pyruvate-ferredoxin/flavodoxin oxidoreductase: ETAC_08170, ETAC_12055. Alternatively: Pyruvate + CoA + Oxidized flavodoxin <=> Acetyl-CoA + CO2 + Reduced flavodoxin (R10866, EC 1.2.8.1). Catalysed by pyruvate-ferredoxin/flavodoxin oxidoreductase: ETAC_08170, ETAC_12055.
(4) Enzyme N6-(dihydrolipoyl)lysine => Enzyme N6-(lipoyl)lysine. Reaction R07618 (ETAC_03205, ETAC_16715), as in step 6 of reaction sequence 3.

[Reaction sequence 8]
(1) L-Serine => O-Acetyl-L-serine. L-Serine + Acetyl-CoA <=> O-Acetyl-L-serine + CoA (R00586, EC 2.3.1.30). Catalysed by serine O-acetyltransferase: ETAC_08955, cysE (ETAC_16605).
(2) O-Acetyl-L-serine + Hydrogen sulfide => L-Cysteine. O-Acetyl-L-serine + Hydrogen sulfide <=> L-Cysteine + Acetate (R00897, EC 2.5.1.47). Catalysed by cysteine synthase: ETAC_05445.

[Reaction sequence 9]
(1) Acetyl-CoA <=> Acetyl phosphate. Acetyl-CoA + Orthophosphate <=> CoA + Acetyl phosphate (R00230, EC 2.3.1.8). Catalysed by phosphate acetyltransferase: ETAC_11340.
(2) Acetyl phosphate <=> Acetate. ATP + Acetate <=> ADP + Acetyl phosphate (R00315, EC 2.7.2.1). Catalysed by acetate kinase: ETAC_11335.

[Reaction sequence 10 (genes listed for only part of it)]
(1) CO2 + D-Ribulose 1,5-bisphosphate => 3-Phospho-D-glycerate. Reaction R00024. No gene is listed for this step.
(2) 3-Phospho-D-glycerate <=> 3-Phospho-D-glyceroyl phosphate. Reaction R01512 (pgk), as in step 7 of reaction sequence 2.
(3) 3-Phospho-D-glyceroyl phosphate <=> D-Glyceraldehyde 3-phosphate. Reaction R01061 (ETAC_06975), as in step 6 of reaction sequence 2.
(4) D-Glyceraldehyde 3-phosphate <=> Glycerone phosphate. Reaction R01015 (ETAC_16365), as in step 5 of reaction sequence 2.
(5) D-Glyceraldehyde 3-phosphate + Glycerone phosphate <=> D-Fructose 1,6-bisphosphate. Reaction R01068 (ETAC_14225), as in step 4 of reaction sequence 2.
(6) D-Fructose 1,6-bisphosphate => D-Fructose 6-phosphate. D-Fructose 1,6-bisphosphate + H2O <=> D-Fructose 6-phosphate + Orthophosphate (R00762, EC 3.1.3.11). Catalysed by fructose-1,6-bisphosphatase II: glpX (ETAC_16335); fructose-1,6-bisphosphatase I: ETAC_01685.
(7) D-Fructose 6-phosphate + D-Glyceraldehyde 3-phosphate <=> D-Erythrose 4-phosphate + D-Xylulose 5-phosphate. Reaction R01067 (ETAC_14240), as in step 8 of reaction sequence 1.
(8) D-Erythrose 4-phosphate + Glycerone phosphate => Sedoheptulose 1,7-bisphosphate. Sedoheptulose 1,7-bisphosphate <=> Glycerone phosphate + D-Erythrose 4-phosphate (R01829, EC 4.1.2.13). Catalysed by fructose-bisphosphate aldolase, class II: ETAC_14225.
(9) From the product of step 7: D-Erythrose 4-phosphate + D-Fructose 6-phosphate <=> Sedoheptulose 7-phosphate + D-Glyceraldehyde 3-phosphate. Reaction R08575 (ETAC_02760), as in step 7 of reaction sequence 1.
(10) From the product of step 8: Sedoheptulose 1,7-bisphosphate => Sedoheptulose 7-phosphate. Reaction R01845. No gene is listed for this step.
(11) Sedoheptulose 7-phosphate + D-Glyceraldehyde 3-phosphate <=> D-Ribose 5-phosphate + D-Xylulose 5-phosphate. Reaction R01641 (ETAC_14240), as in step 6 of reaction sequence 1.
(12) D-Ribose 5-phosphate <=> D-Ribulose 5-phosphate. Reaction R01056 (ETAC_14200, ETAC_05350), as in step 5 of reaction sequence 1.
(13) From the product of step 11: D-Xylulose 5-phosphate <=> D-Ribulose 5-phosphate. Reaction R01529 (ETAC_15535), as in step 4 of reaction sequence 1.
(14) D-Ribulose 5-phosphate => D-Ribulose 1,5-bisphosphate. Reaction R01523. No gene is listed for this step.

[Reaction sequence 11 (genes listed for only part of it)]
(1) Acetyl-CoA <=> Pyruvate. Reaction R01196 (ETAC_08170, ETAC_12055), as in the alternative to steps 1-3 of reaction sequence 7. Alternatively: Reaction R10866 (ETAC_08170, ETAC_12055), as in the alternative to steps 1-3 of reaction sequence 7.
(2) Pyruvate => Phosphoenolpyruvate. ATP + Pyruvate + H2O <=> AMP + Phosphoenolpyruvate + Orthophosphate (R00199, EC 2.7.9.2). Catalysed by pyruvate, water dikinase: ETAC_08210.
(3) Phosphoenolpyruvate => Oxaloacetate. Orthophosphate + Oxaloacetate <=> H2O + Phosphoenolpyruvate + CO2 (R00345, EC 4.1.1.31). Catalysed by phosphoenolpyruvate carboxylase: ETAC_16745.
(4) Oxaloacetate <=> (S)-Malate. Reaction R00342 (ETAC_01705), as in step 10 of reaction sequence 3.
(5) (S)-Malate <=> Fumarate. Reaction R01082 (ETAC_10045, ETAC_07845), as in step 9 of reaction sequence 3.
(6) Fumarate <=> Succinate. Reaction R02164 (sdhA, ETAC_12425, sdhC, ETAC_12435, ETAC_01470, ETAC_01465, ETAC_01460, ETAC_01455), as in step 8 of reaction sequence 3.
(7) Succinate <=> Succinyl-CoA. Reaction R00405 (ETAC_12405, sucC), as in step 7 of reaction sequence 3.
(8) Succinyl-CoA <=> 2-Oxoglutarate. Reaction R01197. No gene is listed for this step.
(9) 2-Oxoglutarate <=> Isocitrate. Reaction R00267 (ETAC_09740), as in step 3 of reaction sequence 3.
(10) Isocitrate => cis-Aconitate. Reaction R01900 (ETAC_03215), as in step 2 of reaction sequence 3.
(11) cis-Aconitate => Citrate. Reaction R01325 (ETAC_03215), as in step 2 of reaction sequence 3.
(12) Citrate => (3S)-Citryl-CoA. Reaction R01322. No gene is listed for this step.
(13) (3S)-Citryl-CoA => Oxaloacetate + Acetyl-CoA. Reaction R00354. No gene is listed for this step.

[Further reactions]
Acetyl-CoA => Malonyl-CoA. ATP + Acetyl-CoA + HCO3- <=> ADP + Orthophosphate + Malonyl-CoA (R00742, EC 6.4.1.2). Catalysed by acetyl-CoA carboxylase, biotin carboxylase subunit: ETAC_15000; acetyl-CoA carboxylase carboxyl transferase subunit alpha: ETAC_03640; acetyl-CoA carboxylase carboxyl transferase subunit beta: ETAC_11425; acetyl-CoA carboxylase biotin carboxyl carrier protein: ETAC_14995.
Acetoacetyl-CoA <=> Acetyl-CoA. 2 Acetyl-CoA <=> CoA + Acetoacetyl-CoA (R00238, EC 2.3.1.9). Catalysed by acetyl-CoA C-acetyltransferase: ETAC_09215, ETAC_10075.
Hydrogen peroxide => Oxygen. 2 Hydrogen peroxide <=> Oxygen + 2 H2O (R00009, EC 1.11.1.6). Catalysed by catalase: ETAC_06465.
Glycine => L-Serine. 5,10-Methylenetetrahydrofolate + Glycine + H2O <=> Tetrahydrofolate + L-Serine (R00945, EC 2.1.2.1). Catalysed by glycine hydroxymethyltransferase: glyA (ETAC_13590).
(S)-Malate <=> Pyruvate. (S)-Malate + NAD+ <=> Pyruvate + CO2 + NADH + H+ (R00214, EC 1.1.1.38). Catalysed by malate dehydrogenase (oxaloacetate-decarboxylating): ETAC_05560.
Acetate => Acetyl-CoA. ATP + Acetate + CoA <=> AMP + Diphosphate + Acetyl-CoA (R00235, EC 6.2.1.1). Catalysed by acetyl-CoA synthetase: ETAC_00790.
CO2 => Formate. CO2 + Hydrogen <=> Formate (R12754, EC 1.17.98.5). Catalysed by formate dehydrogenase (hydrogenase) / hydrogen-dependent carbon dioxide reductase: ETAC_13965, ETAC_13970.
Formate + Tetrahydrofolate => 10-Formyltetrahydrofolate. Tetrahydrofolate + Formate + ATP <=> ADP + Orthophosphate + 10-Formyltetrahydrofolate (R00943, EC 6.3.4.3). Catalysed by formate--tetrahydrofolate ligase: ETAC_07815.
10-Formyltetrahydrofolate => 5,10-Methenyltetrahydrofolate. 5,10-Methenyltetrahydrofolate + H2O <=> 10-Formyltetrahydrofolate + H+ (R01655, EC 3.5.4.9). Catalysed by methylenetetrahydrofolate dehydrogenase (NADP+) / methenyltetrahydrofolate cyclohydrolase: ETAC_13025.
5,10-Methenyltetrahydrofolate => 5,10-Methylenetetrahydrofolate. 5,10-Methylenetetrahydrofolate + NADP+ <=> 5,10-Methenyltetrahydrofolate + NADPH (R01220, EC 1.5.1.5). Catalysed by methylenetetrahydrofolate dehydrogenase (NADP+) / methenyltetrahydrofolate cyclohydrolase: ETAC_13025.
5,10-Methylenetetrahydrofolate => 5-Methyltetrahydrofolate. 5-Methyltetrahydrofolate + NAD+ <=> 5,10-Methylenetetrahydrofolate + NADH + H+ (R07168, EC 1.5.1.54). Catalysed by methylenetetrahydrofolate reductase (NADH): metF (ETAC_16750).
3-Oxopropanoate => Acetyl-CoA. 3-Oxopropanoate + CoA + NAD+ <=> Acetyl-CoA + CO2 + NADH + H+ (R00705, EC 1.2.1.18, 1.2.1.27). Catalysed by malonate-semialdehyde dehydrogenase (acetylating) / methylmalonate-semialdehyde dehydrogenase: ETAC_07570.
3-Oxopropanoate => Acetyl-CoA. 3-Oxopropanoate + CoA + NADP+ <=> Acetyl-CoA + CO2 + NADPH + H+ (R00706, EC 1.2.1.18). Catalysed by malonate-semialdehyde dehydrogenase (acetylating) / methylmalonate-semialdehyde dehydrogenase: ETAC_07570.
2-Dehydro-3-deoxy-D-gluconate => 2-Dehydro-3-deoxy-6-phospho-D-gluconate. ATP + 2-Dehydro-3-deoxy-D-gluconate <=> ADP + 2-Dehydro-3-deoxy-6-phospho-D-gluconate (R01541, EC 2.7.1.45). Catalysed by 2-dehydro-3-deoxygluconokinase: ETAC_16110.
Oxaloacetate => Phosphoenolpyruvate. ATP + Oxaloacetate <=> ADP + Phosphoenolpyruvate + CO2 (R00341, EC 4.1.1.49). Catalysed by phosphoenolpyruvate carboxykinase (ATP): ETAC_15635.
(S)-Malate <=> Pyruvate + CO2. (S)-Malate + NADP+ <=> Pyruvate + CO2 + NADPH + H+ (R00216, EC 1.1.1.40). Catalysed by malate dehydrogenase (oxaloacetate-decarboxylating)(NADP+): ETAC_05390.
D-Ribose 5-phosphate <=> 5-Phospho-alpha-D-ribose 1-diphosphate. ATP + D-Ribose 5-phosphate <=> AMP + 5-Phospho-alpha-D-ribose 1-diphosphate (R01049, EC 2.7.6.1). Catalysed by ribose-phosphate pyrophosphokinase: ETAC_06575.
(Z)-But-2-ene-1,2,3-tricarboxylate <=> (2S,3R)-3-Hydroxybutane-1,2,3-tricarboxylate. (2S,3R)-3-Hydroxybutane-1,2,3-tricarboxylate <=> (Z)-But-2-ene-1,2,3-tricarboxylate + H2O (R04425, EC 4.2.1.99). Catalysed by aconitate hydratase 2 / 2-methylisocitrate dehydratase: ETAC_03215.
Crotonoyl-CoA => Butanoyl-CoA. Butanoyl-CoA + NAD+ <=> Crotonoyl-CoA + NADH + H+ (R01171, EC 1.3.1.44). Catalysed by enoyl-[acyl-carrier protein] reductase / trans-2-enoyl-CoA reductase (NAD+): ETAC_08580.
2-Oxoglutarate => Succinyl-CoA. 2-Oxoglutarate + CoA + NAD+ <=> Succinyl-CoA + CO2 + NADH + H+ (R08549, EC 1.2.1.105). Catalysed by 2-oxoglutarate dehydrogenase E1 component: sucA; dihydrolipoyl dehydrogenase: ETAC_03205, ETAC_16715; 2-oxoglutarate dehydrogenase E2 component (dihydrolipoamide succinyltransferase): ETAC_12415.
alpha-D-Glucose 6-phosphate <=> beta-D-Fructose 6-phosphate (R02740, EC 5.3.1.9). Catalysed by glucose-6-phosphate isomerase: pgi.
L-Serine => Ammonia + Pyruvate. L-Serine <=> Pyruvate + Ammonia (R00220, EC 4.3.1.17, 4.3.1.19). Catalysed by L-serine dehydratase: ETAC_08440, ETAC_10710; threonine dehydratase: ETAC_00320, ETAC_04275.
Ammonia => Carbamoyl phosphate. ATP + Ammonia + HCO3- <=> ADP + Carbamoyl phosphate + H2O (R00150, EC 2.7.2.2). Catalysed by carbamate kinase: ETAC_15120.
D-Gluconic acid => 6-Phospho-D-gluconate. ATP + D-Gluconic acid <=> ADP + 6-Phospho-D-gluconate (R01737, EC 2.7.1.12). Catalysed by gluconokinase: gntK (ETAC_00525).

This pathway is Carbon metabolism - Edwardsiella piscicida C07-087.
KEGG pathway etc01200
Class: Pathway map

Carbon metabolism is the most basic aspect of life. This map presents an overall view of central carbon metabolism, where the number of carbons is shown for each compound denoted by a circle, excluding a cofactor (CoA, CoM, THF, or THMPT) that is replaced by an asterisk. The map contains carbon utilization pathways of glycolysis (map00010), pentose phosphate pathway (map00030), and citrate cycle (map00020), and six known carbon fixation pathways (map00710 and map00720) as well as some pathways of methane metabolism (map00680). The six carbon fixation pathways are: (1) reductive pentose phosphate cycle (Calvin cycle) in plants and cyanobacteria that perform oxygenic photosynthesis, (2) reductive citrate cycle in photosynthetic green sulfur bacteria and some chemolithoautotrophs, (3) 3-hydroxypropionate bi-cycle in photosynthetic green nonsulfur bacteria, two variants of 4-hydroxybutyrate pathways in Crenarchaeota called (4) hydroxypropionate-hydroxybutyrate cycle and (5) dicarboxylate-hydroxybutyrate cycle, and (6) reductive acetyl-CoA pathway in methanogenic bacteria.

[Modules complete in this genome]
Serine biosynthesis, glycerate-3P => serine (M00020)
Cysteine biosynthesis, serine => cysteine (M00021)
Citrate cycle, first carbon oxidation, oxaloacetate => 2-oxoglutarate (M00010)
Citrate cycle, second carbon oxidation, 2-oxoglutarate => oxaloacetate (M00011)
Glycolysis, core module involving three-carbon compounds (M00002)
Pentose phosphate pathway (Pentose phosphate cycle) (M00004)
PRPP biosynthesis, ribose-5P => PRPP (M00005)
Pentose phosphate pathway, oxidative phase, glucose-6P => ribulose-5P (M00006)
Glycolysis (Embden-Meyerhof pathway), glucose => pyruvate (M00001)
Pentose phosphate pathway, non-oxidative phase, fructose-6P => ribose-5P (M00007)
Entner-Doudoroff pathway, glucose-6P => glyceraldehyde-3P + pyruvate (M00008)
Citrate cycle (TCA cycle, Krebs cycle) (M00009)
Glycine cleavage system (M00621)
Phosphate acetyltransferase-acetate kinase pathway, acetyl-CoA => acetate (M00579)
CAM (Crassulacean acid metabolism), dark (M00168)
Pyruvate oxidation, pyruvate => acetyl-CoA (M00307)
